MetaCyc:L-citrulline degradation in an organism or community that the file does not name
Subsystem of Model Exported from COBRA Toolbox (emilpaulitz/PCM), a genome-scale metabolic model of an organism or community that the file does not name. It holds 6 reactions and 3 genes.

- Adenosine 5-triphosphate + Carbamate + 3.20553 prot_G00008 => Adenosine 5-diphosphate + H+, proton + Carbamoyl phosphate in the chloroplast. ATP:carbamate phosphotransferase (EC 6.3.5.5), encoded by ATTsu_0_1G36680.
- Adenosine 5-diphosphate + H+, proton + Carbamoyl phosphate + 3.20553 prot_G00008 => Adenosine 5-triphosphate + Carbamate in the chloroplast. ATP:carbamate phosphotransferase (reversible) (EC 6.3.5.5), encoded by ATTsu_0_1G36680.
- Adenosine 5-triphosphate + Carbamate + 1.25624 prot_G00955 => Adenosine 5-diphosphate + H+, proton + Carbamoyl phosphate in the chloroplast. ATP:carbamate phosphotransferase (EC 6.3.5.5), encoded by ATTsu_0_3G36750.
- Adenosine 5-diphosphate + H+, proton + Carbamoyl phosphate + 1.25624 prot_G00955 => Adenosine 5-triphosphate + Carbamate in the chloroplast. ATP:carbamate phosphotransferase (reversible) (EC 6.3.5.5), encoded by ATTsu_0_3G36750.
- L-Ornithine + Carbamoyl phosphate + 0.0126741 prot_G00050 => Orthophosphate + L-Citrulline in the chloroplast. Carbamoyl-phosphate:L-ornithine carbamoyltransferase (EC 2.1.3.3), encoded by ATTsu_0_1G67770.
- Orthophosphate + L-Citrulline + 0.105617 prot_G00050 => L-Ornithine + Carbamoyl phosphate in the chloroplast. Carbamoyl-phosphate:L-ornithine carbamoyltransferase (reversible) (EC 2.1.3.3), encoded by ATTsu_0_1G67770.